PS_utrecht_gapfilled_RCH2-xylose (NJPBioInfoProjects/bf768_final_project_psimiae_database): Exchange and demand reactions
Organism: an organism or community that the file does not name
79 reactions.

Boundary reactions, cytosol, enters the system: RNA transcription.

Boundary reactions, extracellular space, both ways: L-Aspartate; L-Arginine; Folate; L-Arabinose; L-Histidine; 2-Oxoglutarate; L-Proline; L-Lactate; PAN; D-Fructose; Myristic acid; L-Tryptophan; Spermidine; L-Threonine; Arsenite; fe3; BIOT; L-Methionine S-oxide; L-Glutamate; Uracil; Acetate; L-Lysine; 4-Hydroxybenzoate; L-Cysteine; H+; NH3; Arsenate; ocdca; Niacin; Co2+; Enterobactin; L-Phenylalanine; Mn2+; CO2; D-Glucose; Glycine; Phosphate; L-Tyrosine; Nitrate; Zn2+; Na+; L-Isoleucine; Cbl; ABEE; D-Methionine; L-methionine R-oxide; L-Asparagine; Citrate; Cytosine; Allantoin; Phosphonate; S-Adenosyl-L-methionine; Riboflavin; Palmitate; L-Methionine; Methanol; L-Alanine; O2; Sulfate; Heme; Putrescine; Cl-; Cu2+; Xylose; K+; Nitrite; Ca2+; Thiamin; Mg; L-Leucine; L-Glutamine; L-Valine; Pyridoxal; H2O; Sucrose; Fe-enterochlin; L-Serine.

Boundary reactions, cytosol, leaves the system: Biomass.